Geraniol degradation in Lactiplantibacillus plantarum
Subsystem of Lactobacillus plantarum strain RI-515 (Tjmoutinho/Lactobacillus), a genome-scale metabolic model of Lactiplantibacillus plantarum. It holds 4 reactions and 3 genes.
The model file names no subsystems; reactions are grouped by the subsystem or pathway that their identifiers have in BiGG, VMH, KEGG or MetaCyc, so a group may be only a fragment of its pathway.

- H2O + NAD + Geranial ⇌ NADH + 2 H+ + Geranic acid in the cytosol. rxn07875 (EC 1.2.1.-, 1.2.1.86), encoded by 1590_._376_._peg_._1152 or 1590_._376_._peg_._170.
- 3-Hydroxy-3-(4-methylpent-3-en-1-yl)glutaryl-CoA ⇌ Acetate + 7-Methyl-3-oxo-6-octenoyl-CoA in the cytosol. 3-hydroxy-3-(4-methylpent-3-en-1-yl)glutaryl-CoA acetate-lyase (7-methyl-3-oxooct-6-enoyl-CoA-forming) (EC 4.1.3.26, 4.1.3.4), encoded by 1590_._376_._peg_._830.
- H2O + NAD + (R)-(+)-Citronellal ⇌ NADH + 2 H+ + Citronellate in the cytosol. rxn07876 (EC 1.2.1.-), encoded by 1590_._376_._peg_._1152 or 1590_._376_._peg_._170.
- H2O + NAD + (S)-(-)-Citronellal ⇌ NADH + 2 H+ + Citronellate in the cytosol. rxn07885 (EC 1.2.1.-), encoded by 1590_._376_._peg_._1152 or 1590_._376_._peg_._170.

Genes: 1590_._376_._peg_._1152, 1590_._376_._peg_._170, 1590_._376_._peg_._830